Glutamate metabolism in an organism or community that the file does not name
Subsystem of iY75_1357 (pascalaldo/bigg_models_data), a genome-scale metabolic model of an organism or community that the file does not name. It holds 6 reactions and 10 genes.
The model file names no subsystems; reactions are grouped by the subsystem or pathway that their identifiers have in BiGG, VMH, KEGG or MetaCyc, so a group may be only a fragment of its pathway.

1. glutaminase, EC 1.4.1.13, 1.4.7.1, 3.5.1.2
   L-Glutamine + H2O => L-Glutamate + Ammonium  (periplasm)
   Genes: Y75_p2887

2. glutamine synthetase, EC 6.3.1.2
   ATP + L-Glutamate + Ammonium => ADP + L-Glutamine + H+ + Phosphate  (cytosol)
   Genes: Y75_p3316 or Y75_p1272

3. glutaminase, EC 1.4.1.13, 1.4.7.1, 3.5.1.2
   L-Glutamine + H2O => L-Glutamate + Ammonium  (cytosol)
   Genes: Y75_p1787 or Y75_p0472 or Y75_p1499

4. Glutamate Decarboxylase, EC 4.1.1.15
   L-Glutamate + H+ => 4-Aminobutanoate + CO2  (cytosol)
   Genes: Y75_p1469

5. glutamate dehydrogenase (NADP), EC 1.4.1.13, 1.4.1.3, 1.4.1.4
   L-Glutamate + H2O + Nicotinamide adenine dinucleotide phosphate <=> 2-Oxoglutarate + H+ + Nicotinamide adenine dinucleotide phosphate - reduced + Ammonium  (cytosol)
   Genes: Y75_p1736

6. glutamate synthase (NADPH), EC 1.4.1.13
   2-Oxoglutarate + L-Glutamine + H+ + Nicotinamide adenine dinucleotide phosphate - reduced => 2 L-Glutamate + Nicotinamide adenine dinucleotide phosphate  (cytosol)
   Genes: Y75_p3132 and Y75_p3133

Genes: Y75_p3316, Y75_p1272, Y75_p1469, Y75_p1736, Y75_p1787, Y75_p0472, Y75_p1499, Y75_p2887, Y75_p3132, Y75_p3133